Path2Models BMID000000141640: Thiamine metabolism
Organism: Serratia symbiotica str. 'Cinara cedri'
7 reactions and 6 genes.
The model assigns no subsystems; reactions are grouped by the KEGG pathway of their KEGG reaction, so a group may be only a fragment of its pathway. Arrows are two-way because the pipeline did not curate directions.

- L-cysteine zwitterion + [Enzyme]-cysteine <=> L-alanine zwitterion + [Enzyme]-S-sulfanylcysteine in the intracellular. L-cysteine:[ThiI] sulfurtransferase (EC 2.8.1.7), encoded by SCc_391 or SCc_565.
- 4-amino-5-hydroxymethyl-2-methylpyrimidine <=> 5-amino-1-(5-phosphonato-D-ribosyl)imidazol-3-ium in the intracellular. R03472, encoded by SCc_720.
- H(+) + pyruvate + D-glyceraldehyde 3-phosphate <=> CO(2) + 1-deoxy-D-xylulose 5-phosphate(2-) in the intracellular. 1-Deoxy-D-xylulose-5-phosphate pyruvate-lyase (carboxylating) (EC 2.2.1.7), encoded by SCc_473.
- ATP + thiamine(1+) monophosphate(2-) <=> ADP + Thiamine diphosphate in the intracellular. ATP:thiamin-phosphate phosphotransferase (EC 2.7.4.16), encoded by SCc_471.
- H2O + Thiamine diphosphate <=> H(+) + thiamine(1+) monophosphate(2-) + phosphate in the intracellular. Thiamin diphosphate phosphohydrolase (EC 3.6.1.15), encoded by SCc_471.
- H(+) + thiamine(1+) monophosphate(2-) + ADP <=> ATP + Thiamine in the intracellular. ATP:thiamine phosphotransferase (EC 2.7.1.89), encoded by SCc_444.
- H2O + thiamine(1+) monophosphate(2-) <=> phosphate + Thiamine in the intracellular. thiamin monophosphate phosphohydrolase (EC 3.1.3.-), encoded by SCc_444.